A KEGG organism pathway
Organism: Staphylococcus aureus Bmb9393 (MRSA) (Prokaryotes > Bacteria > Bacilli > Staphylococcus)
Projected from a reference pathway through KEGG orthologs, so not all of it need apply to this organism.

Interactions and regulation (reference wiring, genes placed by orthology)
* Orthophosphate is linked to phoR (relation type not given).
* phoR activates phoP by phosphorylation.
* phoP induces expression of SABB_02036 [ALP].
* Potassium cation activates kdpD.
* kdpD activates kpdE by phosphorylation.
* kpdE induces expression of kdpA, kdpB, kdpC and SABB_06267 [kdpF].
* vraS activates vraR by phosphorylation.
* Oxygen is linked to srrB (relation type not given).
* srrB activates srrA by phosphorylation.
* srrA induces expression of ctaA.
* walK activates walR by phosphorylation.
* Oxygen is linked to nreB (relation type not given).
* nreB activates nreC by phosphorylation.
* nreC induces expression of narT, SABB_01282 [nreA], nreB, nreC, narG, SABB_06294 [narH], SABB_06293 [narJ] and narI.
* Bacitracin is linked to the complex of SABB_02032 [braE] + SABB_03162 [braD] (relation type not given).
* saeS activates saeR by phosphorylation.
* Colistin sulfate/Polymyxin B is linked to the complex of SABB_00708 [vraF] + SABB_06076 [vraG] (relation type not given).
* arlS activates arlR by phosphorylation.
* lytS activates lytR by phosphorylation.
* lytR induces expression of lrgA and lrgB.
* SABB_06255 [agrD] is linked to SABB_03265 [agrC] via AIP-1/AIP-2/AIP-3.
* SABB_03265 [agrC] activates agrA by phosphorylation.
* D-Glucose 6-phosphate is linked to the complex of SABB_01627 [hptA] + SABB_01628 [hptS] (relation type not given).
* SABB_01628 [hptS] activates SABB_01629 [hptR] by phosphorylation.
* SABB_01629 [hptR] induces expression of uhpT.
* SABB_02032 [braE] activates SABB_03163 [braS].
* SABB_03163 [braS] activates SABB_02035 [braR] by phosphorylation.
* SABB_02035 [braR] induces expression of SABB_03162 [braD], SABB_02032 [braE], SABB_02107 [bceA] and SABB_02108 [bceB].
* SABB_06076 [vraG] activates graS.
* graS activates graR by phosphorylation.
* graR induces expression of mprF, SABB_00708 [vraF], SABB_06076 [vraG], dltA, dltB, dltC and SABB_00904 [dltD].

Genes
* phoR (SABB_04830): Alkaline phosphatase synthesis sensor protein phoR [K07636; EC 2.7.13.3]
* phoP (SABB_01819): Alkaline phosphatase synthesis transcriptional regulatory protein phoP [K07658]
* SABB_02036: Alkaline phosphatase 3 [K01077; EC 3.1.3.1]
* pstS (SABB_00124): Phosphate-binding protein [K02040]
* SABB_01853: serine protease Do-like protein HtrB [K04771; EC 3.4.21.107]
* kdpD (SABB_02407): Sensor protein KdpD [K07646; EC 2.7.13.3]
* kpdE (SABB_02408): KDP operon transcriptional regulatory protein KdpE [K07667]
* kdpA (SABB_03243): Potassium-transporting ATPase A chain [K01546]
* kdpB (SABB_02405): Potassium-transporting ATPase B chain [K01547; EC 7.2.2.6]
* kdpC (SABB_03242): Potassium-transporting ATPase C chain [K01548]
* SABB_06267: ATPase [K01545]
* srrB (SABB_00415): sensor protein srrB [K07651; EC 2.7.13.3]
* srrA (SABB_03639): transcriptional regulatory protein srrA [K07775]
* ctaA (SABB_05126): Heme A synthase [K02259; EC 1.17.99.9]
* walK (SABB_02140): Sensor protein kinase [K07652; EC 2.7.13.3]
* walR (SABB_03186): Transcriptional regulatory protein [K07668]
* dnaA (SABB_02122): Chromosomal replication initiator protein DnaA [K02313]
* saeS (SABB_00754): histidine protein kinase saeS [K10681; EC 2.7.13.3]
* saeR (SABB_03818): Response regulator saeR [K10682]
* SABB_02107: Bacitracin export ATP-binding protein BceA [K11631]
* SABB_02108: Bacitracin export permease protein BceB [K11632]
* SABB_02032: ABC transporter permease protein [K19084]
* SABB_03162: ABC transporter ATP-binding protein [K19083]
* SABB_03163: putative sensor histidine kinase graS [K19081; EC 2.7.13.3]
* SABB_02035: Response regulator protein graR [K19082]
* SABB_06076: bacitracin ABC transporter permease [K19080]
* SABB_00708: bacitracin transport system ATP-binding protein [K19079]
* graS (SABB_03565): Sensor histidine kinase [K19077; EC 2.7.13.3]
* graR (SABB_00706): Response regulator protein [K19078]
* dltA (SABB_00901): D-alanine--poly(phosphoribitol) ligase subunit 1 [K03367; EC 6.1.1.13]
* dltB (SABB_00902): activated D-alanine transport protein [K03739]
* dltC (SABB_00903): D-alanine--poly(phosphoribitol) ligase subunit 2 [K14188; EC 6.1.1.13]
* SABB_00904: D-alanine transfer protein [K03740]
* mprF (SABB_00151): phosphatidylglycerol lysyltransferase [K14205; EC 2.3.2.3]
* arlS (SABB_00099): Signal transduction histidine-protein kinase ArlS [K18940; EC 2.7.13.3]
* arlR (SABB_00098): Response regulator ArlR [K18941]
* SABB_05404: lantibiotic protein [K20482]
* SABB_05423: gallidermin/nisin family lantibiotic [K20482]
* epiB (SABB_03490): Epidermin biosynthesis protein epiB [K20483; EC 3.13.2.4]
* epiC (SABB_01944): Epidermin biosynthesis protein epiC [K20484; EC 3.13.2.4]
* epiP (SABB_03142): Epidermin leader peptide-processing serine protease epiP [K20486; EC 3.4.21.-]
* srtF (SABB_01941): lantibiotic transport ATP-binding protein SrtF [K20490]
* epiE (SABB_01940): Lantibiotic epidermin immunity protein F [K20491]
* SABB_01939: putative antibiotic transport system permease protein [K20494]
* SABB_00922: kinase-associated protein B [K06347]
* SABB_01828: NAD-dependent malic enzyme 4 [K00027; EC 1.1.1.38]
* lytS (SABB_01592): Sensor protein lytS [K07704; EC 2.7.13.3]
* lytR (SABB_01591): Sensory transduction protein lytR [K07705]
* lrgA (SABB_01590): Antiholin-like protein LrgA [K05338]
* lrgB (SABB_01589): Antiholin-like protein LrgB [K05339]
* agrB (SABB_02510): AgrB [K07813]
* SABB_06255: 50S ribosomal protein L34 [K07800]
* SABB_03265: two-component system, AgrA family, sensor histidine kinase AgrC [K07706; EC 2.7.13.3]
* agrA (SABB_03264): AgrA [K07707]
* narG (SABB_01278): Nitrate reductase alpha chain [K00370; EC 1.7.5.1, 1.7.99.-]
* SABB_06294: nitrate reductase subunit beta [K00371; EC 1.7.5.1, 1.7.99.-]
* narI (SABB_01281): Nitrate reductase gamma chain [K00374; EC 1.7.5.1, 1.7.99.-]
* SABB_06293: nitrate reductase subunit delta [K00373]
* uhpT (SABB_04418): Hexose phosphate transport protein [K07784]
* SABB_00185: Transcriptional regulatory protein desR [K07693]
* vraS (SABB_02310): Sensor protein vraS [K07681; EC 2.7.13.3]
* vraR (SABB_03965): Response regulator protein vraR [K07694]
* nreB (SABB_01283): Oxygen sensor histidine kinase nreB [K07683; EC 2.7.13.3]
* nreC (SABB_01284): Oxygen regulatory protein nreC [K07696]
* SABB_01282: putative nitrogen regulatory protein A [K10851]
* narT (SABB_04645): nitrate transporter narT [K10850]
* glnA (SABB_00198): Glutamine synthetase [K01915; EC 6.3.1.2]
* vraB (SABB_00626): putative acetyl-CoA C-acetyltransferase [K00626; EC 2.3.1.9]
* SABB_02275: acetyl-CoA acyltransferase [K00626; EC 2.3.1.9]
* SABB_01627: Iron(III) transport system substrate-binding protein [K25211]
* SABB_01628: putative sensor-like histidine kinase [K25212; EC 2.7.13.3]
* SABB_01629: putative response regulatory protein [K25213]
* SABB_02656: Cytochrome d ubiquinol oxidase subunit 1-like protein [K00425; EC 7.1.1.7]
* SABB_01051: YthB Cytochrome d ubiquinol oxidase subunit 2-like protein [K00426; EC 7.1.1.7]
* ptpA (SABB_02306): Low molecular weight protein-tyrosine-phosphatase ptpA [K25307; EC 3.1.3.48]
* mnaA (SABB_01677): UDP-N-acetylglucosamine 2-epimerase [K01791; EC 5.1.3.14]
* SABB_02436: UDP-N-acetylglucosamine 2-epimerase [K01791; EC 5.1.3.14]
* wecC (SABB_01678): UDP-N-acetyl-D-mannosamine dehydrogenase [K02472; EC 1.1.1.336]

This pathway is Two-component system - Staphylococcus aureus Bmb9393 (MRSA).
KEGG pathway saur02020
Class: Environmental Information Processing > Signal transduction

Two-component signal transduction systems enable bacteria to sense, respond, and adapt to changes in their environment or in their intracellular state. Each two-component system consists of a sensor protein-histidine kinase (HK) and a response regulator (RR). In the prototypical two-component pathway, the sensor HK phosphorylates its own conserved His residue in response to a signal(s) in the environment. Subsequently, the phosphoryl group of HK is transferred onto a specific Asp residue on the RR. The activated RR can then effect changes in cellular physiology, often by regulating gene expression. Two-component pathways thus often enable cells to sense and respond to stimuli by inducing changes in transcription.
